Pathway: Vancomycin resistance - Campylobacter jejuni subsp. jejuni IA3902
KEGG pathway cji01502
Organism: Campylobacter jejuni subsp. jejuni IA3902 (Prokaryotes > Bacteria > Campylobacterota > Campylobacter)
Genes are placed on KEGG's reference pathway by orthology. The organism may not use every step.
Class: Human Diseases > Drug resistance: antimicrobial

Vancomycin (VCM) is a glycopeptide antibiotic agent that inhibits the synthesis of peptidolgycan in the production of bacterial cell walls. It is active in most Gram-positive bacteria and acts by binding to the D-Ala-D-Ala C-terminus of pentapeptide, thus blocking the addition of subunits to the peptidoglycan backbone. The resistance to VCM was first described among enterococci in the late 1980s in Europe. Subsequently, vancomycin-resistant enteococci (VRE) have been observed in many countries. The genes encoding resistance are carried on plasmids that can tranfer themselves from cell to cell and on tranponsons that can jump from plamids to the chromosome. Up to now, at least six resistance operon types are characterized, namely VanA, VanB, VanC, VanD, VanE and VanG. The VanA and VanB operons are detected on plasmids or in the chromosome, whereas the rest are found in the chromosome. In addition, Streptomyces, which is non-pathogenic, non-glycopeptide-producing actinomycete, also shows high-level resistance to VCM. In Streptomyces, novel genes (vanK and vanJ) are characterized with no counterparts found in the resistance clusters of pathogenic bacteria. The expression of vancomycin resistance pathway is induced by the VanS-VanR two component system, and D-Ala-D-Lac or D-Ala-D-Ser dipsipeptides are formed in place of D-Ala-D-Ala dipeptide. Thus, VCM cannot bind to pentadepsipeptide[D-Lac] or pentadepsipeptide[D-Ser]. The D-Ala-D-Lac variation shows high levels of resistance to VCM, especially in VanA type, wheras the D-Ala-D-Ser variation shows low levels of resistance. The modified pepidoglycan can interact with cross-linking enzymes (PBPs), thus cell wall is successfully formed.

## Genes
  ddl (CJSA_0754): D-alanyl-alanine synthetase A [K01921; EC 6.3.2.4]
  alr (CJSA_0851): alanine racemase [K01775; EC 5.1.1.1]
  murF (CJSA_0751): Mur ligase family protein [K01929; EC 6.3.2.10]
  mraY (CJSA_0405): phospho-N-acetylmuramoyl-pentapeptide-transferase [K01000; EC 2.7.8.13]
  murG (CJSA_0982): undecaprenyldiphospho-muramoylpentapeptide beta-N-acetylglucosaminyltransferase [K02563; EC 2.4.1.227]
